AGORA2 Lactobacillus reuteri DSM 20016: Squalene and cholesterol synthesis
Organism: Lactobacillus reuteri DSM 20016
6 reactions and 10 genes.
Reactions are grouped by the subsystem they have in other AGORA2 strains.

- 2 proton + Hydroxymethylglutaryl-CoA + 2 Nicotinamide adenine dinucleotide - reduced → Coenzyme A + (R)-mevalonate + 2 Nicotinamide adenine dinucleotide in the cytoplasm. Hydroxymethylglutaryl CoA reductase (ir) (EC 1.1.1.88), encoded by FC53_RS02345. MetaNetX MNXR14942.
- ATP + (R)-mevalonate → (R)-5-phosphonatomevalonate(3-) + ADP + proton in the cytoplasm. Mevalonate Kinase (ATP) Cytosol, encoded by FC53_RS02650 or WP_003667886.1. MetaNetX MNXR3507.
- (R)-5-phosphonatomevalonate(3-) + ATP → (R)-5-Diphosphomevalonate + ADP in the cytoplasm. Phosphomevalonate Kinase, Cytosol, encoded by FC53_RS02640 or WP_003666183.1. MetaNetX MNXR69766.
- (R)-5-Diphosphomevalonate + ATP → ADP + Carbon dioxide + Isopentenyl diphosphate + hydrogenphosphate in the cytoplasm. Diphosphomevalonate Decarboxylase, Cytosol, encoded by FC53_RS02645 or WP_003667888.1. MetaNetX MNXR68753.
- Isopentenyl diphosphate ⇌ Dimethylallyl diphosphate in the cytoplasm. Isopentenyl-Diphosphate D-Isomerase (EC 5.3.3.2), encoded by FC53_RS02635. Rhea 23287; KEGG R01123; MetaNetX MNXR100796.
- Coenzyme A + proton + Hydroxymethylglutaryl-CoA ⇌ Acetoacetyl-CoA + Acetyl-CoA + Water in the cytoplasm. Hydroxymethylglutaryl CoA synthase (EC 2.3.3.10), encoded by FC53_RS01115 or WP_003668203.1. MetaNetX MNXR100660.

Genes: FC53_RS02645, WP_003667888.1, FC53_RS02345, FC53_RS01115, WP_003668203.1, FC53_RS02635, FC53_RS02650, WP_003667886.1, FC53_RS02640, WP_003666183.1